Pathway: Valine, leucine and isoleucine biosynthesis - Burkholderia mallei NCTC 10229
KEGG pathway bml00290
Organism: Burkholderia mallei NCTC 10229 (Prokaryotes > Bacteria > Betaproteobacteria > Burkholderia)
The steps and any description are KEGG's general ones. This genome's genes are matched to them by orthology.
Class: Metabolism > Amino acid metabolism

## Valine/isoleucine biosynthesis, pyruvate => valine / 2-oxobutanoate => isoleucine (module M00019, complete in this genome)
Step 1: Pyruvate => (S)-2-Acetolactate. (S)-2-Acetolactate + CO2 <=> 2 Pyruvate (R00226, EC 2.2.1.6). Catalysed by acetolactate synthase I/II/III large subunit: ilvB (BMA10229_A0753), BMA10229_A1548, BMA10229_0589, BMA10229_1586; acetolactate synthase I/III small subunit: ilvN (BMA10229_A0752).
Step 2: (S)-2-Acetolactate <=> 3-Hydroxy-3-methyl-2-oxobutanoic acid (R05071, EC 1.1.1.86). Catalysed by ketol-acid reductoisomerase: ilvC (BMA10229_A0751), BMA10229_2158.
Step 3: 3-Hydroxy-3-methyl-2-oxobutanoic acid <=> (R)-2,3-Dihydroxy-3-methylbutanoate. (R)-2,3-Dihydroxy-3-methylbutanoate + NADP+ <=> 3-Hydroxy-3-methyl-2-oxobutanoic acid + NADPH + H+ (R04440, EC 1.1.1.86). Catalysed by ketol-acid reductoisomerase: ilvC, BMA10229_2158.
- Alternative to steps 2-3: (S)-2-Acetolactate => (R)-2,3-Dihydroxy-3-methylbutanoate. (R)-2,3-Dihydroxy-3-methylbutanoate + NADP+ <=> (S)-2-Acetolactate + NADPH + H+ (R04439, EC 1.1.1.86). Catalysed by ketol-acid reductoisomerase: ilvC, BMA10229_2158.
Step 4: (R)-2,3-Dihydroxy-3-methylbutanoate => 3-Methyl-2-oxobutanoic acid. (R)-2,3-Dihydroxy-3-methylbutanoate <=> 3-Methyl-2-oxobutanoic acid + H2O (R04441, EC 4.2.1.9). Catalysed by dihydroxy-acid dehydratase: ilvD (BMA10229_A2952).
Step 5: 3-Methyl-2-oxobutanoic acid => L-Valine. L-Valine + 2-Oxoglutarate <=> 3-Methyl-2-oxobutanoic acid + L-Glutamate (R01214, EC 2.6.1.42). Catalysed by branched-chain amino acid aminotransferase: ilvE (BMA10229_A2421).
Step 6: New starting compound: 2-Oxobutanoate => (S)-2-Aceto-2-hydroxybutanoate. Pyruvate + 2-Oxobutanoate <=> (S)-2-Aceto-2-hydroxybutanoate + CO2 (R08648, EC 2.2.1.6). Catalysed by acetolactate synthase I/II/III large subunit: ilvB, BMA10229_A1548, BMA10229_0589, BMA10229_1586; acetolactate synthase I/III small subunit: ilvN.
Step 7: (S)-2-Aceto-2-hydroxybutanoate <=> (R)-3-Hydroxy-3-methyl-2-oxopentanoate (R05069, EC 1.1.1.86). Catalysed by ketol-acid reductoisomerase: ilvC, BMA10229_2158.
Step 8: (R)-3-Hydroxy-3-methyl-2-oxopentanoate <=> (R)-2,3-Dihydroxy-3-methylpentanoate. (R)-2,3-Dihydroxy-3-methylpentanoate + NADP+ <=> (R)-3-Hydroxy-3-methyl-2-oxopentanoate + NADPH + H+ (R05068, EC 1.1.1.86). Catalysed by ketol-acid reductoisomerase: ilvC, BMA10229_2158.
Step 9: (R)-2,3-Dihydroxy-3-methylpentanoate => (S)-3-Methyl-2-oxopentanoic acid. (R)-2,3-Dihydroxy-3-methylpentanoate <=> (S)-3-Methyl-2-oxopentanoic acid + H2O (R05070, EC 4.2.1.9). Catalysed by dihydroxy-acid dehydratase: ilvD.
Step 10: (S)-3-Methyl-2-oxopentanoic acid => L-Isoleucine. L-Isoleucine + 2-Oxoglutarate <=> (S)-3-Methyl-2-oxopentanoic acid + L-Glutamate (R02199, EC 2.6.1.42). Catalysed by branched-chain amino acid aminotransferase: ilvE.

## Leucine biosynthesis, 2-oxoisovalerate => 2-oxoisocaproate (module M00432, complete in this genome)
Step 1: 3-Methyl-2-oxobutanoic acid + Acetyl-CoA => alpha-Isopropylmalate. alpha-Isopropylmalate + CoA <=> Acetyl-CoA + 3-Methyl-2-oxobutanoic acid + H2O (R01213, EC 2.3.3.13). Catalysed by 2-isopropylmalate synthase: leuA (BMA10229_A1484).
Step 2: alpha-Isopropylmalate <=> (2R,3S)-3-Isopropylmalate. alpha-Isopropylmalate <=> 2-Isopropylmaleate + H2O (R03968, EC 4.2.1.33). Catalysed by 3-isopropylmalate/(R)-2-methylmalate dehydratase large subunit: leuC (BMA10229_1848); 3-isopropylmalate/(R)-2-methylmalate dehydratase small subunit: leuD (BMA10229_1850). Then: (2R,3S)-3-Isopropylmalate <=> 2-Isopropylmaleate + H2O (R04001, EC 4.2.1.33). Catalysed by 3-isopropylmalate/(R)-2-methylmalate dehydratase large subunit: leuC; 3-isopropylmalate/(R)-2-methylmalate dehydratase small subunit: leuD.
Step 3: (2R,3S)-3-Isopropylmalate => 4-Methyl-2-oxopentanoate. (2R,3S)-3-Isopropylmalate + NAD+ <=> (2S)-2-Isopropyl-3-oxosuccinate + NADH + H+ (R04426, EC 1.1.1.85). Catalysed by 3-isopropylmalate dehydrogenase: leuB (BMA10229_1851). Then: 4-Methyl-2-oxopentanoate + CO2 <=> (2S)-2-Isopropyl-3-oxosuccinate (R01652). Non-enzymatic.

## Isoleucine biosynthesis, pyruvate => 2-oxobutanoate (module M00535, partly present)
Step 1: Pyruvate => (R)-2-Methylmalate. Reaction R07399. No gene is listed for this step.
Step 2: (R)-2-Methylmalate => 2-Methylmaleate. (R)-2-Methylmalate <=> 2-Methylmaleate + H2O (R03896, EC 4.2.1.35). Catalysed by 3-isopropylmalate/(R)-2-methylmalate dehydratase large subunit: leuC; 3-isopropylmalate/(R)-2-methylmalate dehydratase small subunit: leuD.
Step 3: 2-Methylmaleate => D-erythro-3-Methylmalate. 2-Methylmaleate + H2O <=> D-erythro-3-Methylmalate (R03898, EC 4.2.1.35). Catalysed by 3-isopropylmalate/(R)-2-methylmalate dehydratase large subunit: leuC; 3-isopropylmalate/(R)-2-methylmalate dehydratase small subunit: leuD.
Step 4: D-erythro-3-Methylmalate => 2-Oxobutanoate. 2-Oxobutanoate + CO2 + NADH + H+ <=> D-erythro-3-Methylmalate + NAD+ (R00994, EC 1.1.1.85). Catalysed by 3-isopropylmalate dehydrogenase: leuB.

## Further reactions
- L-Threonine => 2-Oxobutanoate. L-Threonine <=> 2-Oxobutanoate + Ammonia (R00996, EC 4.3.1.19). Catalysed by threonine dehydratase: BMA10229_0281, tdcB (BMA10229_A3316), ilvA (BMA10229_A2312).
- L-Leucine <=> 4-Methyl-2-oxopentanoate. L-Leucine + 2-Oxoglutarate <=> 4-Methyl-2-oxopentanoate + L-Glutamate (R01090, EC 2.6.1.42). Catalysed by branched-chain amino acid aminotransferase: ilvE.

## Modules complete in this genome
- Valine/isoleucine biosynthesis, pyruvate => valine / 2-oxobutanoate => isoleucine (M00019)
- Isoleucine biosynthesis, threonine => 2-oxobutanoate => isoleucine (M00570)
- Leucine biosynthesis, 2-oxoisovalerate => 2-oxoisocaproate (M00432)
